One subsystem of Result_H_sapiens_RECON1 (ankueken/SCC), a genome-scale metabolic model of Homo sapiens: 16 reactions and 6 genes.

1. Glutamine phosphoribosyldiphosphate amidotransferase, EC 2.4.2.14
   H2O + 5-Phospho-alpha-D-ribose 1-diphosphate + L-Glutamine → L-Glutamate + Diphosphate + 5-Phospho-beta-D-ribosylamine  (cytosol)
   Genes: PPAT

2. Phosphoribosylglycinamide synthase, EC 6.3.4.13
   ATP + Glycine + 5-Phospho-beta-D-ribosylamine → Phosphate + H+ + ADP + N1-(5-Phospho-D-ribosyl)glycinamide  (cytosol)
   Genes: GART or GART

3. Phosphoribosylglycinamide formyltransferase, EC 2.1.2.2
   10-Formyltetrahydrofolate + N1-(5-Phospho-D-ribosyl)glycinamide → H+ + 5,6,7,8-Tetrahydrofolate + N2-Formyl-N1-(5-phospho-D-ribosyl)glycinamide  (cytosol)
   Genes: GART or GART

4. Phosphoribosylglycinamide formyltransferase, EC 2.1.2.2
   H+ + 5,6,7,8-Tetrahydrofolate + N2-Formyl-N1-(5-phospho-D-ribosyl)glycinamide → 10-Formyltetrahydrofolate + N1-(5-Phospho-D-ribosyl)glycinamide  (cytosol)
   Genes: GART or GART

5. Phosphoribosylaminoimidazolecarboxamide formyltransferase, EC 2.1.2.3
   10-Formyltetrahydrofolate + 5-Amino-1-(5-Phospho-D-ribosyl)imidazole-4-carboxamide → 5,6,7,8-Tetrahydrofolate + 5-Formamido-1-(5-phospho-D-ribosyl)imidazole-4-carboxamide  (cytosol)
   Genes: ATIC

6. Phosphoribosylaminoimidazolecarboxamide formyltransferase, EC 2.1.2.3
   5,6,7,8-Tetrahydrofolate + 5-Formamido-1-(5-phospho-D-ribosyl)imidazole-4-carboxamide → 10-Formyltetrahydrofolate + 5-Amino-1-(5-Phospho-D-ribosyl)imidazole-4-carboxamide  (cytosol)
   Genes: ATIC

7. IMP cyclohydrolase, EC 2.1.2.3, 3.5.4.10
   5-Formamido-1-(5-phospho-D-ribosyl)imidazole-4-carboxamide → H2O + IMP  (cytosol)
   Genes: ATIC

8. IMP cyclohydrolase, EC 2.1.2.3, 3.5.4.10
   H2O + IMP → 5-Formamido-1-(5-phospho-D-ribosyl)imidazole-4-carboxamide  (cytosol)
   Genes: ATIC

9. Phosphoribosylglycinamide synthase, EC 6.3.4.13
   Phosphate + H+ + ADP + N1-(5-Phospho-D-ribosyl)glycinamide → ATP + Glycine + 5-Phospho-beta-D-ribosylamine  (cytosol)
   Genes: GART or GART

10. Phosphoribosylformylglycinamidine synthase, EC 6.3.5.3
   H2O + ATP + L-Glutamine + N2-Formyl-N1-(5-phospho-D-ribosyl)glycinamide → Phosphate + H+ + ADP + L-Glutamate + 2-(Formamido)-N1-(5-phospho-D-ribosyl)acetamidine  (cytosol)
   Genes: PFAS

11. Phosphoribosylaminoimidazole synthase, EC 6.3.3.1
   ATP + 2-(Formamido)-N1-(5-phospho-D-ribosyl)acetamidine → Phosphate + 2 H+ + ADP + 5-amino-1-(5-phospho-D-ribosyl)imidazole  (cytosol)
   Genes: GART or GART

12. Phosphoribosylaminoimidazole carboxylase, EC 4.1.1.21
   CO2 + 5-amino-1-(5-phospho-D-ribosyl)imidazole → H+ + 5-amino-1-(5-phospho-D-ribosyl)imidazole-4-carboxylate  (cytosol)
   Genes: PAICS

13. Phosphoribosylaminoimidazole carboxylase, EC 4.1.1.21
   H+ + 5-amino-1-(5-phospho-D-ribosyl)imidazole-4-carboxylate → CO2 + 5-amino-1-(5-phospho-D-ribosyl)imidazole  (cytosol)
   Genes: PAICS

14. Phosphoribosylaminoimidazolesuccinocarboxamide synthase, EC 6.3.2.6
   ATP + L-Aspartate + 5-amino-1-(5-phospho-D-ribosyl)imidazole-4-carboxylate → Phosphate + H+ + ADP + (S)-2-[5-Amino-1-(5-phospho-D-ribosyl)imidazole-4-carboxamido]succinate  (cytosol)
   Genes: PAICS

15. Adenylosuccinate lyase, EC 4.3.2.2
   (S)-2-[5-Amino-1-(5-phospho-D-ribosyl)imidazole-4-carboxamido]succinate → Fumarate + 5-Amino-1-(5-Phospho-D-ribosyl)imidazole-4-carboxamide  (cytosol)
   Genes: ADSL or ADSL

16. Phosphoribosylaminoimidazolesuccinocarboxamide synthase, EC 6.3.2.6
   Phosphate + H+ + ADP + (S)-2-[5-Amino-1-(5-phospho-D-ribosyl)imidazole-4-carboxamido]succinate → ATP + L-Aspartate + 5-amino-1-(5-phospho-D-ribosyl)imidazole-4-carboxylate  (cytosol)
   Genes: PAICS

Genes: ADSL, ATIC, PAICS, GART, PPAT, PFAS

Subsystem: IMP Biosynthesis